Citrate cycle (TCA cycle) in Gardnerella vaginalis AMD
Subsystem of 682147.3 (emmamglass/bacterialvaginosis_interactions), a genome-scale metabolic model of Gardnerella vaginalis AMD. It holds 3 reactions and 4 genes.
The model file names no subsystems; reactions are grouped by the subsystem or pathway that their identifiers have in BiGG, VMH, KEGG or MetaCyc, so a group may be only a fragment of its pathway.
Identifiers like ccv:CCV52592_0433 are KEGG genes, often of other species, which seem to stand in for this genome's matching genes.

- L-Malate ⇌ H2O + Fumarate in the cytosol. Fumarate Hydratase (EC 4.2.1.2), encoded by ccv:CCV52592_0433.
- Q + Succinate ⇌ QH2 + Fumarate in the cytosol. Complex_II (EC 1.3.5.1), encoded by gva:HMPREF0424_0636 or gva:HMPREF0424_0867.
- NAD + L-Malate ⇌ NADH + Oxaloacetate + H+ in the cytosol. Malate Dehydrogenase (Nad) (EC 1.1.1.299, 1.1.1.37), encoded by gva:HMPREF0424_0584.